One subsystem of Model Exported from COBRA Toolbox (emilpaulitz/PCM), a genome-scale metabolic model of an organism or community that the file does not name: 210 reactions (part 2 of 2).

- [GL0301] TG(16:1(7Z)/16:1(7Z)/16:1(7Z)) [plastoglobuli] => 3 FA 16:1(7Z) chain [chloroplast] + TG backbone [chloroplast]. SLIME reaction, no gene assigned.
- [GL0301] TG(16:0/16:0/16:3(7Z,10Z,13Z)) [plastoglobuli] => 2 FA 16:0 chain [chloroplast] + FA 16:3(7Z,10Z,13Z) chain [chloroplast] + TG backbone [chloroplast]. SLIME reaction, no gene assigned.
- [GL0301] TG(16:2(7Z,10Z)/16:2(7Z,10Z)/16:0) [plastoglobuli] => FA 16:0 chain [chloroplast] + 2 FA 16:2(7Z,10Z) chain [chloroplast] + TG backbone [chloroplast]. SLIME reaction, no gene assigned.
- [GL0301] TG(16:1(7Z)_16:1(7Z)_16:2(7Z,10Z)) [plastoglobuli] => 2 FA 16:1(7Z) chain [chloroplast] + FA 16:2(7Z,10Z) chain [chloroplast] + TG backbone [chloroplast]. SLIME reaction, no gene assigned.
- [GL0301] TG(16:1(7Z)/16:0/16:3(7Z,10Z,13Z)) [plastoglobuli] => FA 16:0 chain [chloroplast] + FA 16:1(7Z) chain [chloroplast] + FA 16:3(7Z,10Z,13Z) chain [chloroplast] + TG backbone [chloroplast]. SLIME reaction, no gene assigned.
- [GL0301] TG(16:2(7Z,10Z)/16:3(7Z,10Z,13Z)/16:0) [plastoglobuli] => FA 16:0 chain [chloroplast] + FA 16:2(7Z,10Z) chain [chloroplast] + FA 16:3(7Z,10Z,13Z) chain [chloroplast] + TG backbone [chloroplast]. SLIME reaction, no gene assigned.
- [GL0301] TG(16:1(7Z)_16:2(7Z,10Z)_16:2(7Z,10Z)) [plastoglobuli] => FA 16:1(7Z) chain [chloroplast] + 2 FA 16:2(7Z,10Z) chain [chloroplast] + TG backbone [chloroplast]. SLIME reaction, no gene assigned.
- [GL0301] TG(16:1(7Z)/16:1(7Z)/16:3(7Z,10Z,13Z)) [plastoglobuli] => 2 FA 16:1(7Z) chain [chloroplast] + FA 16:3(7Z,10Z,13Z) chain [chloroplast] + TG backbone [chloroplast]. SLIME reaction, no gene assigned.
- [GL0301] TG(16:1(7Z)_16:2(7Z,10Z)_16:3(7Z,10Z,13Z)) [plastoglobuli] => FA 16:1(7Z) chain [chloroplast] + FA 16:2(7Z,10Z) chain [chloroplast] + FA 16:3(7Z,10Z,13Z) chain [chloroplast] + TG backbone [chloroplast]. SLIME reaction, no gene assigned.
- [GL0301] TG(16:2(7Z,10Z)/16:2(7Z,10Z)/16:2(7Z,10Z)) [plastoglobuli] => 3 FA 16:2(7Z,10Z) chain [chloroplast] + TG backbone [chloroplast]. SLIME reaction, no gene assigned.
- [GL0301] TG(16:2(7Z,10Z)_16:2(7Z,10Z)_16:3(7Z,10Z,13Z)) [plastoglobuli] => 2 FA 16:2(7Z,10Z) chain [chloroplast] + FA 16:3(7Z,10Z,13Z) chain [chloroplast] + TG backbone [chloroplast]. SLIME reaction, no gene assigned.
- [GL0301] TG(16:2(7Z,10Z)/16:3(7Z,10Z,13Z)/16:3(7Z,10Z,13Z)) [plastoglobuli] => FA 16:2(7Z,10Z) chain [chloroplast] + 2 FA 16:3(7Z,10Z,13Z) chain [chloroplast] + TG backbone [chloroplast]. SLIME reaction, no gene assigned.
- [GL0301] TG(16:0/16:0/18:0) [plastoglobuli] => 2 FA 16:0 chain [chloroplast] + FA 18:0 chain [chloroplast] + TG backbone [chloroplast]. SLIME reaction, no gene assigned.
- [GL0301] TG(16:0_16:0_18:1(9Z)) [plastoglobuli] => 2 FA 16:0 chain [chloroplast] + FA 18:1(9Z) chain [chloroplast] + TG backbone [chloroplast]. SLIME reaction, no gene assigned.
- [GL0301] TG(16:1(7Z)/16:0/18:0) [plastoglobuli] => FA 16:0 chain [chloroplast] + FA 16:1(7Z) chain [chloroplast] + FA 18:0 chain [chloroplast] + TG backbone [chloroplast]. SLIME reaction, no gene assigned.
- [GL0301] TG(16:0_16:1(7Z)_18:1(9Z)) [plastoglobuli] => FA 16:0 chain [chloroplast] + FA 16:1(7Z) chain [chloroplast] + FA 18:1(9Z) chain [chloroplast] + TG backbone [chloroplast]. SLIME reaction, no gene assigned.
- [GL0301] TG(16:1(7Z)/16:1(7Z)/18:0) [plastoglobuli] => 2 FA 16:1(7Z) chain [chloroplast] + FA 18:0 chain [chloroplast] + TG backbone [chloroplast]. SLIME reaction, no gene assigned.
- [GL0301] TG(16:0/16:0/18:2(9Z,12Z)) [plastoglobuli] => 2 FA 16:0 chain [chloroplast] + FA 18:2(9Z,12Z) chain [chloroplast] + TG backbone [chloroplast]. SLIME reaction, no gene assigned.
- [GL0301] TG(16:0_16:0_18:3(9Z,12Z,15Z)) [plastoglobuli] => 2 FA 16:0 chain [chloroplast] + FA 18:3(9Z,12Z,15Z) chain [chloroplast] + TG backbone [chloroplast]. SLIME reaction, no gene assigned.
- [GL0301] TG(16:0_16:2(7Z,10Z)_18:1(9Z)) [plastoglobuli] => FA 16:0 chain [chloroplast] + FA 16:2(7Z,10Z) chain [chloroplast] + FA 18:1(9Z) chain [chloroplast] + TG backbone [chloroplast]. SLIME reaction, no gene assigned.
- [GL0301] TG(16:0_16:1(7Z)_18:2(9Z,12Z)) [plastoglobuli] => FA 16:0 chain [chloroplast] + FA 16:1(7Z) chain [chloroplast] + FA 18:2(9Z,12Z) chain [chloroplast] + TG backbone [chloroplast]. SLIME reaction, no gene assigned.
- [GL0301] TG(16:1(7Z)_16:1(7Z)_18:1(9Z)) [plastoglobuli] => 2 FA 16:1(7Z) chain [chloroplast] + FA 18:1(9Z) chain [chloroplast] + TG backbone [chloroplast]. SLIME reaction, no gene assigned.
- [GL0301] TG(16:1(7Z)/16:2(7Z,10Z)/18:0) [plastoglobuli] => FA 16:1(7Z) chain [chloroplast] + FA 16:2(7Z,10Z) chain [chloroplast] + FA 18:0 chain [chloroplast] + TG backbone [chloroplast]. SLIME reaction, no gene assigned.
- [GL0301] TG(18:2(9Z,12Z)/16:2(7Z,10Z)/16:0) [plastoglobuli] => FA 16:0 chain [chloroplast] + FA 16:2(7Z,10Z) chain [chloroplast] + FA 18:2(9Z,12Z) chain [chloroplast] + TG backbone [chloroplast]. SLIME reaction, no gene assigned.
- [GL0301] TG(16:0_16:1(7Z)_18:3(9Z,12Z,15Z)) [plastoglobuli] => FA 16:0 chain [chloroplast] + FA 16:1(7Z) chain [chloroplast] + FA 18:3(9Z,12Z,15Z) chain [chloroplast] + TG backbone [chloroplast]. SLIME reaction, no gene assigned.
- [GL0301] TG(16:1(7Z)_16:2(7Z,10Z)_18:1(9Z)) [plastoglobuli] => FA 16:1(7Z) chain [chloroplast] + FA 16:2(7Z,10Z) chain [chloroplast] + FA 18:1(9Z) chain [chloroplast] + TG backbone [chloroplast]. SLIME reaction, no gene assigned.
- [GL0301] TG(16:1(7Z)_16:1(7Z)_18:2(9Z,12Z)) [plastoglobuli] => 2 FA 16:1(7Z) chain [chloroplast] + FA 18:2(9Z,12Z) chain [chloroplast] + TG backbone [chloroplast]. SLIME reaction, no gene assigned.
- [GL0301] TG(18:1(9Z)/16:0/16:3(7Z,10Z,13Z)) [plastoglobuli] => FA 16:0 chain [chloroplast] + FA 16:3(7Z,10Z,13Z) chain [chloroplast] + FA 18:1(9Z) chain [chloroplast] + TG backbone [chloroplast]. SLIME reaction, no gene assigned.
- [GL0301] TG(16:2(7Z,10Z)/16:2(7Z,10Z)/18:0) [plastoglobuli] => 2 FA 16:2(7Z,10Z) chain [chloroplast] + FA 18:0 chain [chloroplast] + TG backbone [chloroplast]. SLIME reaction, no gene assigned.
- [GL0301] TG(18:2(9Z,12Z)/16:3(7Z,10Z,13Z)/16:0) [plastoglobuli] => FA 16:0 chain [chloroplast] + FA 16:3(7Z,10Z,13Z) chain [chloroplast] + FA 18:2(9Z,12Z) chain [chloroplast] + TG backbone [chloroplast]. SLIME reaction, no gene assigned.
- [GL0301] TG(16:0_16:2(7Z,10Z)_18:3(9Z,12Z,15Z)) [plastoglobuli] => FA 16:0 chain [chloroplast] + FA 16:2(7Z,10Z) chain [chloroplast] + FA 18:3(9Z,12Z,15Z) chain [chloroplast] + TG backbone [chloroplast]. SLIME reaction, no gene assigned.
- [GL0301] TG(16:1(7Z)_16:2(7Z,10Z)_18:2(9Z,12Z)) [plastoglobuli] => FA 16:1(7Z) chain [chloroplast] + FA 16:2(7Z,10Z) chain [chloroplast] + FA 18:2(9Z,12Z) chain [chloroplast] + TG backbone [chloroplast]. SLIME reaction, no gene assigned.
- [GL0301] TG(16:2(7Z,10Z)_16:2(7Z,10Z)_18:1(9Z)) [plastoglobuli] => 2 FA 16:2(7Z,10Z) chain [chloroplast] + FA 18:1(9Z) chain [chloroplast] + TG backbone [chloroplast]. SLIME reaction, no gene assigned.
- [GL0301] TG(18:1(9Z)/16:1(7Z)/16:3(7Z,10Z,13Z)) [plastoglobuli] => FA 16:1(7Z) chain [chloroplast] + FA 16:3(7Z,10Z,13Z) chain [chloroplast] + FA 18:1(9Z) chain [chloroplast] + TG backbone [chloroplast]. SLIME reaction, no gene assigned.
- [GL0301] TG(16:2(7Z,10Z)/16:3(7Z,10Z,13Z)/18:0) [plastoglobuli] => FA 16:2(7Z,10Z) chain [chloroplast] + FA 16:3(7Z,10Z,13Z) chain [chloroplast] + FA 18:0 chain [chloroplast] + TG backbone [chloroplast]. SLIME reaction, no gene assigned.
- [GL0301] TG(16:1(7Z)/16:1(7Z)/18:3(9Z,12Z,15Z)) [plastoglobuli] => 2 FA 16:1(7Z) chain [chloroplast] + FA 18:3(9Z,12Z,15Z) chain [chloroplast] + TG backbone [chloroplast]. SLIME reaction, no gene assigned.
- [GL0301] TG(16:0_16:3(7Z,10Z,13Z)_18:3(9Z,12Z,15Z)) [plastoglobuli] => FA 16:0 chain [chloroplast] + FA 16:3(7Z,10Z,13Z) chain [chloroplast] + FA 18:3(9Z,12Z,15Z) chain [chloroplast] + TG backbone [chloroplast]. SLIME reaction, no gene assigned.
- [GL0301] TG(16:1(7Z)_16:3(7Z,10Z,13Z)_18:2(9Z,12Z)) [plastoglobuli] => FA 16:1(7Z) chain [chloroplast] + FA 16:3(7Z,10Z,13Z) chain [chloroplast] + FA 18:2(9Z,12Z) chain [chloroplast] + TG backbone [chloroplast]. SLIME reaction, no gene assigned.
- [GL0301] TG(16:1(7Z)_16:2(7Z,10Z)_18:3(9Z,12Z,15Z)) [plastoglobuli] => FA 16:1(7Z) chain [chloroplast] + FA 16:2(7Z,10Z) chain [chloroplast] + FA 18:3(9Z,12Z,15Z) chain [chloroplast] + TG backbone [chloroplast]. SLIME reaction, no gene assigned.
- [GL0301] TG(16:2(7Z,10Z)_16:2(7Z,10Z)_18:2(9Z,12Z)) [plastoglobuli] => 2 FA 16:2(7Z,10Z) chain [chloroplast] + FA 18:2(9Z,12Z) chain [chloroplast] + TG backbone [chloroplast]. SLIME reaction, no gene assigned.
- [GL0301] TG(16:2(7Z,10Z)_16:3(7Z,10Z,13Z)_18:1(9Z)) [plastoglobuli] => FA 16:2(7Z,10Z) chain [chloroplast] + FA 16:3(7Z,10Z,13Z) chain [chloroplast] + FA 18:1(9Z) chain [chloroplast] + TG backbone [chloroplast]. SLIME reaction, no gene assigned.
- [GL0301] TG(18:3(9Z,12Z,15Z)/16:3(7Z,10Z,13Z)/16:1(7Z)) [plastoglobuli] => FA 16:1(7Z) chain [chloroplast] + FA 16:3(7Z,10Z,13Z) chain [chloroplast] + FA 18:3(9Z,12Z,15Z) chain [chloroplast] + TG backbone [chloroplast]. SLIME reaction, no gene assigned.
- [GL0301] TG(16:2(7Z,10Z)_16:3(7Z,10Z,13Z)_18:2(9Z,12Z)) [plastoglobuli] => FA 16:2(7Z,10Z) chain [chloroplast] + FA 16:3(7Z,10Z,13Z) chain [chloroplast] + FA 18:2(9Z,12Z) chain [chloroplast] + TG backbone [chloroplast]. SLIME reaction, no gene assigned.
- [GL0301] TG(16:2(7Z,10Z)_16:2(7Z,10Z)_18:3(9Z,12Z,15Z)) [plastoglobuli] => 2 FA 16:2(7Z,10Z) chain [chloroplast] + FA 18:3(9Z,12Z,15Z) chain [chloroplast] + TG backbone [chloroplast]. SLIME reaction, no gene assigned.
- [GL0301] TG(16:2(7Z,10Z)_16:3(7Z,10Z,13Z)_18:3(9Z,12Z,15Z)) [plastoglobuli] => FA 16:2(7Z,10Z) chain [chloroplast] + FA 16:3(7Z,10Z,13Z) chain [chloroplast] + FA 18:3(9Z,12Z,15Z) chain [chloroplast] + TG backbone [chloroplast]. SLIME reaction, no gene assigned.
- [GL0301] TG(18:2(9Z,12Z)/16:3(7Z,10Z,13Z)/16:3(7Z,10Z,13Z)) [plastoglobuli] => 2 FA 16:3(7Z,10Z,13Z) chain [chloroplast] + FA 18:2(9Z,12Z) chain [chloroplast] + TG backbone [chloroplast]. SLIME reaction, no gene assigned.
- [GL0301] TG(18:3(9Z,12Z,15Z)/16:3(7Z,10Z,13Z)/16:3(7Z,10Z,13Z)) [plastoglobuli] => 2 FA 16:3(7Z,10Z,13Z) chain [chloroplast] + FA 18:3(9Z,12Z,15Z) chain [chloroplast] + TG backbone [chloroplast]. SLIME reaction, no gene assigned.
- [GL0301] TG(18:1(9Z)/16:0/18:0) [plastoglobuli] => FA 16:0 chain [chloroplast] + FA 18:0 chain [chloroplast] + FA 18:1(9Z) chain [chloroplast] + TG backbone [chloroplast]. SLIME reaction, no gene assigned.
- [GL0301] TG(18:1(9Z)/16:1(7Z)/18:0) [plastoglobuli] => FA 16:1(7Z) chain [chloroplast] + FA 18:0 chain [chloroplast] + FA 18:1(9Z) chain [chloroplast] + TG backbone [chloroplast]. SLIME reaction, no gene assigned.
- [GL0301] TG(18:1(9Z)/16:0/18:1(9Z)) [plastoglobuli] => FA 16:0 chain [chloroplast] + 2 FA 18:1(9Z) chain [chloroplast] + TG backbone [chloroplast]. SLIME reaction, no gene assigned.
- [GL0301] TG(16:0_18:1(9Z)_18:2(9Z,12Z)) [plastoglobuli] => FA 16:0 chain [chloroplast] + FA 18:1(9Z) chain [chloroplast] + FA 18:2(9Z,12Z) chain [chloroplast] + TG backbone [chloroplast]. SLIME reaction, no gene assigned.
- [GL0301] TG(16:0/18:3(9Z,12Z,15Z)/18:0) [plastoglobuli] => FA 16:0 chain [chloroplast] + FA 18:0 chain [chloroplast] + FA 18:3(9Z,12Z,15Z) chain [chloroplast] + TG backbone [chloroplast]. SLIME reaction, no gene assigned.
- [GL0301] TG(18:1(9Z)/16:2(7Z,10Z)/18:0) [plastoglobuli] => FA 16:2(7Z,10Z) chain [chloroplast] + FA 18:0 chain [chloroplast] + FA 18:1(9Z) chain [chloroplast] + TG backbone [chloroplast]. SLIME reaction, no gene assigned.
- [GL0301] TG(18:2(9Z,12Z)/16:1(7Z)/18:0) [plastoglobuli] => FA 16:1(7Z) chain [chloroplast] + FA 18:0 chain [chloroplast] + FA 18:2(9Z,12Z) chain [chloroplast] + TG backbone [chloroplast]. SLIME reaction, no gene assigned.
- [GL0301] TG(18:1(9Z)/16:1(7Z)/18:1(9Z)) [plastoglobuli] => FA 16:1(7Z) chain [chloroplast] + 2 FA 18:1(9Z) chain [chloroplast] + TG backbone [chloroplast]. SLIME reaction, no gene assigned.
- [GL0301] TG(18:2(9Z,12Z)/18:2(9Z,12Z)/16:0) [plastoglobuli] => FA 16:0 chain [chloroplast] + 2 FA 18:2(9Z,12Z) chain [chloroplast] + TG backbone [chloroplast]. SLIME reaction, no gene assigned.
- [GL0301] TG(16:1(7Z)_18:1(9Z)_18:2(9Z,12Z)) [plastoglobuli] => FA 16:1(7Z) chain [chloroplast] + FA 18:1(9Z) chain [chloroplast] + FA 18:2(9Z,12Z) chain [chloroplast] + TG backbone [chloroplast]. SLIME reaction, no gene assigned.
- [GL0301] TG(18:2(9Z,12Z)/16:2(7Z,10Z)/18:0) [plastoglobuli] => FA 16:2(7Z,10Z) chain [chloroplast] + FA 18:0 chain [chloroplast] + FA 18:2(9Z,12Z) chain [chloroplast] + TG backbone [chloroplast]. SLIME reaction, no gene assigned.
- [GL0301] TG(16:0_18:1(9Z)_18:3(9Z,12Z,15Z)) [plastoglobuli] => FA 16:0 chain [chloroplast] + FA 18:1(9Z) chain [chloroplast] + FA 18:3(9Z,12Z,15Z) chain [chloroplast] + TG backbone [chloroplast]. SLIME reaction, no gene assigned.
- [GL0301] TG(18:1(9Z)/16:2(7Z,10Z)/18:1(9Z)) [plastoglobuli] => FA 16:2(7Z,10Z) chain [chloroplast] + 2 FA 18:1(9Z) chain [chloroplast] + TG backbone [chloroplast]. SLIME reaction, no gene assigned.
- [GL0301] TG(16:0_18:2(9Z,12Z)_18:3(9Z,12Z,15Z)) [plastoglobuli] => FA 16:0 chain [chloroplast] + FA 18:2(9Z,12Z) chain [chloroplast] + FA 18:3(9Z,12Z,15Z) chain [chloroplast] + TG backbone [chloroplast]. SLIME reaction, no gene assigned.
- [GL0301] TG(16:1(7Z)_18:2(9Z,12Z)_18:2(9Z,12Z)) [plastoglobuli] => FA 16:1(7Z) chain [chloroplast] + 2 FA 18:2(9Z,12Z) chain [chloroplast] + TG backbone [chloroplast]. SLIME reaction, no gene assigned.
- [GL0301] TG(16:2(7Z,10Z)_18:1(9Z)_18:2(9Z,12Z)) [plastoglobuli] => FA 16:2(7Z,10Z) chain [chloroplast] + FA 18:1(9Z) chain [chloroplast] + FA 18:2(9Z,12Z) chain [chloroplast] + TG backbone [chloroplast]. SLIME reaction, no gene assigned.
- [GL0301] TG(18:2(9Z,12Z)/16:3(7Z,10Z,13Z)/18:0) [plastoglobuli] => FA 16:3(7Z,10Z,13Z) chain [chloroplast] + FA 18:0 chain [chloroplast] + FA 18:2(9Z,12Z) chain [chloroplast] + TG backbone [chloroplast]. SLIME reaction, no gene assigned.
- [GL0301] TG(18:3(9Z,12Z,15Z)/16:2(7Z,10Z)/18:0) [plastoglobuli] => FA 16:2(7Z,10Z) chain [chloroplast] + FA 18:0 chain [chloroplast] + FA 18:3(9Z,12Z,15Z) chain [chloroplast] + TG backbone [chloroplast]. SLIME reaction, no gene assigned.
- [GL0301] TG(18:1(9Z)/16:1(7Z)/18:3(9Z,12Z,15Z)) [plastoglobuli] => FA 16:1(7Z) chain [chloroplast] + FA 18:1(9Z) chain [chloroplast] + FA 18:3(9Z,12Z,15Z) chain [chloroplast] + TG backbone [chloroplast]. SLIME reaction, no gene assigned.
- [GL0301] TG(16:0_18:3(9Z,12Z,15Z)_18:3(9Z,12Z,15Z)) [plastoglobuli] => FA 16:0 chain [chloroplast] + 2 FA 18:3(9Z,12Z,15Z) chain [chloroplast] + TG backbone [chloroplast]. SLIME reaction, no gene assigned.
- [GL0301] TG(16:1(7Z)_18:2(9Z,12Z)_18:3(9Z,12Z,15Z)) [plastoglobuli] => FA 16:1(7Z) chain [chloroplast] + FA 18:2(9Z,12Z) chain [chloroplast] + FA 18:3(9Z,12Z,15Z) chain [chloroplast] + TG backbone [chloroplast]. SLIME reaction, no gene assigned.
- [GL0301] TG(16:2(7Z,10Z)_18:2(9Z,12Z)_18:2(9Z,12Z)) [plastoglobuli] => FA 16:2(7Z,10Z) chain [chloroplast] + 2 FA 18:2(9Z,12Z) chain [chloroplast] + TG backbone [chloroplast]. SLIME reaction, no gene assigned.
- [GL0301] TG(16:3(7Z,10Z,13Z)_18:1(9Z)_18:2(9Z,12Z)) [plastoglobuli] => FA 16:3(7Z,10Z,13Z) chain [chloroplast] + FA 18:1(9Z) chain [chloroplast] + FA 18:2(9Z,12Z) chain [chloroplast] + TG backbone [chloroplast]. SLIME reaction, no gene assigned.
- [GL0301] TG(18:3(9Z,12Z,15Z)/16:3(7Z,10Z,13Z)/18:0) [plastoglobuli] => FA 16:3(7Z,10Z,13Z) chain [chloroplast] + FA 18:0 chain [chloroplast] + FA 18:3(9Z,12Z,15Z) chain [chloroplast] + TG backbone [chloroplast]. SLIME reaction, no gene assigned.
- [GL0301] TG(16:2(7Z,10Z)_18:1(9Z)_18:3(9Z,12Z,15Z)) [plastoglobuli] => FA 16:2(7Z,10Z) chain [chloroplast] + FA 18:1(9Z) chain [chloroplast] + FA 18:3(9Z,12Z,15Z) chain [chloroplast] + TG backbone [chloroplast]. SLIME reaction, no gene assigned.
- [GL0301] TG(18:3(9Z,12Z,15Z)/18:3(9Z,12Z,15Z)/16:1(7Z)) [plastoglobuli] => FA 16:1(7Z) chain [chloroplast] + 2 FA 18:3(9Z,12Z,15Z) chain [chloroplast] + TG backbone [chloroplast]. SLIME reaction, no gene assigned.
- [GL0301] TG(16:2(7Z,10Z)_18:2(9Z,12Z)_18:3(9Z,12Z,15Z)) [plastoglobuli] => FA 16:2(7Z,10Z) chain [chloroplast] + FA 18:2(9Z,12Z) chain [chloroplast] + FA 18:3(9Z,12Z,15Z) chain [chloroplast] + TG backbone [chloroplast]. SLIME reaction, no gene assigned.
- [GL0301] TG(16:3(7Z,10Z,13Z)_18:2(9Z,12Z)_18:2(9Z,12Z)) [plastoglobuli] => FA 16:3(7Z,10Z,13Z) chain [chloroplast] + 2 FA 18:2(9Z,12Z) chain [chloroplast] + TG backbone [chloroplast]. SLIME reaction, no gene assigned.
- [GL0301] TG(18:3(9Z,12Z,15Z)/16:3(7Z,10Z,13Z)/18:1(9Z)) [plastoglobuli] => FA 16:3(7Z,10Z,13Z) chain [chloroplast] + FA 18:1(9Z) chain [chloroplast] + FA 18:3(9Z,12Z,15Z) chain [chloroplast] + TG backbone [chloroplast]. SLIME reaction, no gene assigned.
- [GL0301] TG(16:2(7Z,10Z)_18:3(9Z,12Z,15Z)_18:3(9Z,12Z,15Z)) [plastoglobuli] => FA 16:2(7Z,10Z) chain [chloroplast] + 2 FA 18:3(9Z,12Z,15Z) chain [chloroplast] + TG backbone [chloroplast]. SLIME reaction, no gene assigned.
- [GL0301] TG(16:3(7Z,10Z,13Z)_18:2(9Z,12Z)_18:3(9Z,12Z,15Z)) [plastoglobuli] => FA 16:3(7Z,10Z,13Z) chain [chloroplast] + FA 18:2(9Z,12Z) chain [chloroplast] + FA 18:3(9Z,12Z,15Z) chain [chloroplast] + TG backbone [chloroplast]. SLIME reaction, no gene assigned.
- [GL0301] TG(16:3(7Z,10Z,13Z)_18:3(9Z,12Z,15Z)_18:3(9Z,12Z,15Z)) [plastoglobuli] => FA 16:3(7Z,10Z,13Z) chain [chloroplast] + 2 FA 18:3(9Z,12Z,15Z) chain [chloroplast] + TG backbone [chloroplast]. SLIME reaction, no gene assigned.
- [GL0301] TG(18:1(9Z)/18:2(9Z,12Z)/18:0) [plastoglobuli] => FA 18:0 chain [chloroplast] + FA 18:1(9Z) chain [chloroplast] + FA 18:2(9Z,12Z) chain [chloroplast] + TG backbone [chloroplast]. SLIME reaction, no gene assigned.
- [GL0301] TG(18:2(9Z,12Z)/18:2(9Z,12Z)/18:0) [plastoglobuli] => FA 18:0 chain [chloroplast] + 2 FA 18:2(9Z,12Z) chain [chloroplast] + TG backbone [chloroplast]. SLIME reaction, no gene assigned.
- [GL0301] TG(18:1(9Z)/18:2(9Z,12Z)/18:1(9Z)) [plastoglobuli] => 2 FA 18:1(9Z) chain [chloroplast] + FA 18:2(9Z,12Z) chain [chloroplast] + TG backbone [chloroplast]. SLIME reaction, no gene assigned.
- [GL0301] TG(18:2(9Z,12Z)/18:3(9Z,12Z,15Z)/18:0) [plastoglobuli] => FA 18:0 chain [chloroplast] + FA 18:2(9Z,12Z) chain [chloroplast] + FA 18:3(9Z,12Z,15Z) chain [chloroplast] + TG backbone [chloroplast]. SLIME reaction, no gene assigned.
- [GL0301] TG(18:1(9Z)_18:2(9Z,12Z)_18:2(9Z,12Z)) [plastoglobuli] => FA 18:1(9Z) chain [chloroplast] + 2 FA 18:2(9Z,12Z) chain [chloroplast] + TG backbone [chloroplast]. SLIME reaction, no gene assigned.
- [GL0301] TG(18:3(9Z,12Z,15Z)/18:3(9Z,12Z,15Z)/18:0) [plastoglobuli] => FA 18:0 chain [chloroplast] + 2 FA 18:3(9Z,12Z,15Z) chain [chloroplast] + TG backbone [chloroplast]. SLIME reaction, no gene assigned.
- [GL0301] TG(18:1(9Z)_18:2(9Z,12Z)_18:3(9Z,12Z,15Z)) [plastoglobuli] => FA 18:1(9Z) chain [chloroplast] + FA 18:2(9Z,12Z) chain [chloroplast] + FA 18:3(9Z,12Z,15Z) chain [chloroplast] + TG backbone [chloroplast]. SLIME reaction, no gene assigned.
- [GL0301] TG(18:2(9Z,12Z)/18:2(9Z,12Z)/18:2(9Z,12Z)) [plastoglobuli] => 3 FA 18:2(9Z,12Z) chain [chloroplast] + TG backbone [chloroplast]. SLIME reaction, no gene assigned.
- [GL0301] TG(18:3(9Z,12Z,15Z)/18:3(9Z,12Z,15Z)/18:1(9Z)) [plastoglobuli] => FA 18:1(9Z) chain [chloroplast] + 2 FA 18:3(9Z,12Z,15Z) chain [chloroplast] + TG backbone [chloroplast]. SLIME reaction, no gene assigned.
- [GL0301] TG(18:2(9Z,12Z)_18:2(9Z,12Z)_18:3(9Z,12Z,15Z)) [plastoglobuli] => 2 FA 18:2(9Z,12Z) chain [chloroplast] + FA 18:3(9Z,12Z,15Z) chain [chloroplast] + TG backbone [chloroplast]. SLIME reaction, no gene assigned.
- [GL0301] TG(18:2(9Z,12Z)_18:3(9Z,12Z,15Z)_18:3(9Z,12Z,15Z)) [plastoglobuli] => FA 18:2(9Z,12Z) chain [chloroplast] + 2 FA 18:3(9Z,12Z,15Z) chain [chloroplast] + TG backbone [chloroplast]. SLIME reaction, no gene assigned.
- [GL0301] TG(18:3(9Z,12Z,15Z)/18:3(9Z,12Z,15Z)/18:3(9Z,12Z,15Z)) [plastoglobuli] => 3 FA 18:3(9Z,12Z,15Z) chain [chloroplast] + TG backbone [chloroplast]. SLIME reaction, no gene assigned.
- [FA0101] FA 16:1(7Z) [chloroplastMembrane] => FA 16:1(7Z) chain [chloroplast] + fatty acid backbone [chloroplast]. SLIME reaction, no gene assigned.
- [FA0101] FA 16:2(7Z,10Z) [chloroplastMembrane] => FA 16:2(7Z,10Z) chain [chloroplast] + fatty acid backbone [chloroplast]. SLIME reaction, no gene assigned.
- [FA0101] FA 16:3(7Z,10Z,13Z) [chloroplastMembrane] => FA 16:3(7Z,10Z,13Z) chain [chloroplast] + fatty acid backbone [chloroplast]. SLIME reaction, no gene assigned.
- [FA0101] FA 18:2(9Z,12Z) [chloroplastMembrane] => FA 18:2(9Z,12Z) chain [chloroplast] + fatty acid backbone [chloroplast]. SLIME reaction, no gene assigned.
- [FA0101] FA 18:3(9Z,12Z,15Z) [chloroplastMembrane] => FA 18:3(9Z,12Z,15Z) chain [chloroplast] + fatty acid backbone [chloroplast]. SLIME reaction, no gene assigned.
- [PR010401] Chlorophyll_a => Chlorophyll backbone + Chlorophyll-a chain + Phytyl chain in the chloroplast. SLIME reaction, no gene assigned.
- [PR010401] Chlorophyll_b => Chlorophyll backbone + Chlorophyll-b chain + Phytyl chain in the chloroplast. SLIME reaction, no gene assigned.

Subsystem: SLIME pseudo reaction